AA4 (Toepfer-Lab/C7-maize-syncom): Exchange and demand reactions
Organism: an organism or community that the file does not name
390 reactions.

Boundary reactions, extracellular space, both ways: (R)-Propane-1,2-diol; (S)-Propane-1,2-diol; 1,4-alpha-D-glucan; 1,5-Diaminopentane; 2',3'-Cyclic AMP; 2',3'-Cyclic CMP; 2',3'-Cyclic GMP; 2',3'-Cyclic UMP; 2,5-diketo-D-gluconate; Meso-2,6-Diaminoheptanedioate; 2-Aminoethylphosphonate; 2-Dehydro-3-deoxy-D-gluconate; 2-Dehydro-D-gluconate; 2 Hydroxymethyl phenol; N 2 methyl 3 5 dinitrophenyl 4 methyl 3 5 dinitroaniline; D-Glycerate 2-phosphate; 2-Phosphoglycolate; 3,4-Dihydroxyphenylacetaldehyde; N N bis 3 5 dinitrotolyl amine; 3 AMP; 3 CMP; Guanosine 3 phosphate; 3-hydroxycinnamic acid; 3 Hydroxyphenylacetic acid C8H8O3; 3-(3-hydroxy-phenyl)propionate; 3-Methylbutanoic acid; 3 UMP; 4-Aminobutanoate; 4-aminobenzoyl-glutamate; 4-Hydroxy-benzyl alcohol; 4-Hydroxybenzaldehyde; 4-Hydroxybenzoate; 4 Hydroxyphenylacetic acid C8H8O3; 4-Hydroxyphenylacetaldehyde; 4-Hydroxyphenylacetate; 4-Hydroxy-L-threonine; 5-Dehydro-D-gluconate; 5'-deoxyribose; 6 Aminopenicillanic acid; L-alanine-D-glutamate-meso-2,6-diaminoheptanedioate-D-alanine; L-alanine-D-glutamate-meso-2,6-diaminoheptanedioate; L-alanine-D-glutamate; L-alanine-L-glutamate; L-Cysteate; 3 Hydroxydodecanoic 6 en acid; Acetate; Acetoacetate; Acetaldehyde; N-Acetyl-D-galactosamine 1-phosphate; N-Acetyl-D-glucosamine 1-phosphate; N-Acetyl-D-glucosamine; N-Acetyl-L-glutamate; N-Acetyl-D-mannosamine; N-Acetylmuramate; N-Acetylneuraminate; Cis-Aconitate; O-Acetyl-L-serine; R Acetoin; Acetamide; Adenine; Adenosine; Agmatine; 2-Oxoglutarate; Beta-Alanine; Ala L asp L; Ala L glu L; Ala-L-Thr-L; D-Alanine; L-Alanine; Ala-Gln; Ala-His; Ala-Leu; D-Alanyl-D-alanine; L-alanylglycine; D-Allose; Allantoin; AMP; N-Acetyl-D-glucosamine(anhydrous)N-Acetylmuramic acid; Ampicillin; D Arabinose; L-Arabinose; Arbutin 6-phosphate; Arbutin; L-Arginine; L-Ascorbate; L-Asparagine; Arsenite; Arsenate; L-Aspartate; R R 2 3 Butanediol; Biotin; Butyrate (n-C4:0); Butanesulfonate; Benzoate; Calcium; Cadmium; Cellobiose; Cys Gly; Choline; Choline sulfate; N,N'-diacetylchitobiose; Citrate; Chloride; Chloramphenicol; Carboxymycobactin T (R=8 carbon, final carbon is carboxyl group); CMP; CO2; Co2+; L-Carnitine; Copper; Cu+; Hydrogen cyanide; L-Cysteine; Cytidine; Deoxyadenosine; DAMP; Decanoate (n-C10:0); DCMP; Deoxycytidine; Dodecanoate (n-C12:0); DGMP; Deoxyguanosine; Dihydroxyacetone; DIMP C10H12N4O7P; Deoxyinosine; Dimethyl sulfide; Dimethyl sulfoxide; Dopamine; Doxorubicin; Deoxyribose; DTMP; DUMP; Deoxyuridine; 1-deoxy-D-xylulose; D-Xylonate; Enterochelin; Ethanolamine; Ethanesulfonate; Ethanol; D-Fructose 6-phosphate; Flavin adenine dinucleotide oxidized; Formaldehyde; Iron(III) chelated carboxymycobactin T (R=8 carbon, final carbon is carboxyl group); Fe2+; Iron (Fe3+); Fe(III)dicitrate; 2-3-dihydroxybenzoylserine trimer-Fe-III; Ferric 2,3-dihydroxybenzoylserine; Ferrypyoverdine P putida KT2440 specific; Fe-enterobactin.

Boundary reactions, extracellular space, both ways: Generic ferrioxamine-Fe-III; Ferroxamine minus Fe(3); FMN C17H19N4O9P; Formate; Formamide; D-Fructose; L-Fucose; Fumarate; Fusidic acid; D-Glucose 1-phosphate; Sn-Glycero-3-phosphocholine; Sn-Glycero-3-phosphoethanolamine; Glycerophosphoglycerol; Sn-Glycero-3-phospho-1-inositol; Glycerophosphoserine; D-Glucose 6-phosphate; Alpha-D-Galactose 1-phosphate; Beta D-Galactose; D-Galactose; D Galactosamine C6H13NO5; D-Galactarate; D-Galactonate; L-Galactonate; Galactitol; D-Galacturonate; D-Glucosamine 6-phosphate; D-Glucosamine; GDP; D-Glucose; Alpha D-glucose; D-Gluconate; D-Glucarate; D-Glucuronate 1-phosphate; D-Glucuronate; L-Glutamine; L-Glutamate; Gly asn L; Gly asp L; Gly-Cys; Glycine; Gly-Gln; Gly glu L; Gly-Leu; Gly-Met; Gly-Phe; Gly pro L C7H12N2O3; Gly-Tyr; D-Glyceraldehyde; Glycine betaine; Glycerol 2-phosphate; Glycerol 3-phosphate; (R)-Glycerate; Glycerol; Glycolate; Glycylglycine; Glycine-glycine-glutamine tripeptide; GMP; Guanosine; Reduced glutathione; GTP; Guanine; Hydrogen; Hydrogen peroxide; H2O; Hydrogen sulfide; H+; Bicarbonate; Hexadecanoate (n-C16:0); Hexadecenoate (n-C16:1); Mercury charged 2; L-Histidine; L-Homoserine; Hydroquinone; Hexanoate (n-C6:0); Hypoxanthine; Isocitrate; L-Idonate; L-Isoleucine; IMP; Indole 3 acetate; Indole; Myo-Inositol; Inosine; Isethionic acid; Iron bound extracellular staphyloferrin A; Iron bound extracellular staphyloferrin B; Potassium; D-Lactate; L-Lactate; Lactose; L-Leucine; Lipoate; D-Lysine; L-Lysine; Lysine-glutamine-glycine tripeptide; L-Lyxose; M-Xylene; D-Malate; L-Malate; Maltose; Maltoheptaose; Maltohexaose; Maltopentaose; Maltotriose; Maltotetraose; D-Mannose 6-phosphate; D-Mannose; 2(alpha-D-Mannosyl)-D-glycerate; Melibiose; Methanol; Met L ala L C8H16N2O3S; D-Methionine; L-Methionine; 1-O-methyl-Beta-D-glucuronate; L-methionine-R-sulfoxide; L-Methionine Sulfoxide; Magnesium; S-Methyl-L-methionine; Manganese; D-Mannitol; Molybdate; Methanesulfonate; (2R,4S)-2-methyl-2,3,3,4-tetrahydroxytetrahydrofuran; Nitrous oxide; Sodium; Nicotinate; Ammonium; Nickel; NMN; Nitrite; Nitrate; Nitric oxide; Novobiocin; O2; Superoxide anion; Oxaloacetate; Octadecanoate (n-C18:0); Octadecenoate (n-C18:1); Octanoate (n-C8:0); L Ornithine; Ornithine; Orotate; Oxalate; P-methyltoluene; Phenylacetic acid; Phenylacetaldehyde; Phenethylamine; Penicillin G C16H18N2O4S; L-Phenylalanine; Protoheme.

Boundary reactions, extracellular space, both ways: Phosphate; Pimelate; (R)-Pantothenate; Propionate (n-C3:0); Propanal; Propanoyl phosphate; Phenylpropanoate; Phosphonate; L-Proline; L-Prolinylglycine; O-Phospho-L-serine; Putrescine; Pyridoxamine; Pyoverdine P putida specific; Pyruvate; Quinate; Alpha-D-Ribose 5-phosphate; Raffinose; D-Ribose; L-Rhamnose; N Ribosylnicotinamide; Sulfur; Salmochelin-S2; Salmochelin-S2-Fe-III; Salmochelin-S4; Salmochelin-S4-Fe-III; Salicin; D-Sorbitol; Selenate; D-Serine; L-Serine; Serine-glutamine-glycine tripeptide; Siroheme; Shikimate; Selenite; Sulfite; Sulfate; Spermidine; Staphyloferrin A; Staphyloferrin B; Succinate; Sucrose; Sulfoacetate; D-Tagatose; D-tartrate; L-tartrate; Taurine; Thiocyanate; Tetrathionate; Thiamin; L-Threonine; L-Threonine O-3-phosphate; Thymine; Thymidine; Trimethylamine; Trimethylamine N-oxide; 2 4 6 Trinitrotoluene; Toluene; Trehalose; L-Tryptophan; Thiosulfate; Tetradecanoate (n-C14:0); Tetradecenoate (n-C14:1); Tetracycline; Tyramine; L-Tyrosine; Phosphotyrosine; UDP-N-acetyl-D-glucosamine; UDP-N-acetyl-D-galactosamine; UDPglucose; UDPgalactose; UDP-D-glucuronate; UMP; Uracil; Urea; Uridine; L-Valine; Vanillate; Xanthine; Xanthosine 5'-phosphate; Xanthosine; D-Xylose; Xylan (4 backbone units, 1 glcur side chain); Zinc.

Boundary reactions, cytosol, leaves the system: 2-Octaprenyl-6-hydroxyphenol; P-Cresol; S-Adenosyl-4-methylthio-2-oxobutanoate; Heme O C49H56FeN4O5; Lipoate (protein bound); Molybdate.